Pathway: Oxidative phosphorylation - Bacteroides fragilis BOB25
KEGG pathway bfb00190
Organism: Bacteroides fragilis BOB25 (Prokaryotes > Bacteria > Bacteroidota > Bacteroides)
Projected from a reference pathway through KEGG orthologs, so not all of it need apply to this organism.
Class: Metabolism > Energy metabolism

[Reactions]
Ubiquinone + NADH + H+ => Ubiquinol + NAD+. Ubiquinone + NADH + H+ + 4 H+ <=> Ubiquinol + NAD+ + 4 H+ (R11945, EC 7.1.1.2). Catalysed by NADH-quinone oxidoreductase subunit B: VU15_03675.

[Other genes on the map]
VU15_03680: NADH-quinone oxidoreductase subunit
VU15_03670: NADH-quinone oxidoreductase subunit

[Modules complete in this genome]
F-type ATPase, prokaryotes and chloroplasts (M00157)
